A KEGG organism pathway
Organism: Streptococcus gallolyticus subsp. gallolyticus ATCC BAA-2069 (Prokaryotes > Bacteria > Bacilli > Streptococcus)
Genes are placed on KEGG's reference pathway by orthology. The organism may not use every step.
Only part of this genome's gene assignments is listed here. (part 2 of 2)

Further reactions:
* trans,trans-Farnesyl diphosphate <=> di-trans,poly-cis-Undecaprenyl diphosphate. trans,trans-Farnesyl diphosphate + 8 Isopentenyl diphosphate <=> di-trans,poly-cis-Undecaprenyl diphosphate + 8 Diphosphate (R06447, EC 2.5.1.31). Catalysed by undecaprenyl diphosphate synthase: uppS (SGGBAA2069_c02210).
* Acyl-carrier protein + Malonyl-CoA <=> Malonyl-[acyl-carrier protein]. Malonyl-CoA + Acyl-carrier protein <=> CoA + Malonyl-[acyl-carrier protein] (R01626, EC 2.3.1.39). Catalysed by [acyl-carrier-protein] S-malonyltransferase: fabD (SGGBAA2069_c03260).
* Acetyl-CoA <=> Malonyl-CoA. ATP + Acetyl-CoA + HCO3- <=> ADP + Orthophosphate + Malonyl-CoA (R00742, EC 6.4.1.2). Catalysed by acetyl-CoA carboxylase, biotin carboxylase subunit: accC (SGGBAA2069_c03320); acetyl-CoA carboxylase carboxyl transferase subunit alpha: accD (SGGBAA2069_c03340); acetyl-CoA carboxylase carboxyl transferase subunit beta: accA (SGGBAA2069_c03330); acetyl-CoA carboxylase biotin carboxyl carrier protein: accB (SGGBAA2069_c03290).
* Malonyl-CoA <=> Dodecanoyl-[acyl-carrier protein]. Malonyl-CoA + Acetyl-CoA <=> Dodecanoyl-[acyl-carrier protein] (R11671). Catalysed by 3-oxoacyl-[acyl-carrier protein] reductase: fabG (SGGBAA2069_c03270), fabG2 (SGGBAA2069_c16830); [acyl-carrier-protein] S-malonyltransferase: fabD.
* Oxaloacetate <=> Phosphoenolpyruvate. ATP + Oxaloacetate <=> ADP + Phosphoenolpyruvate + CO2 (R00341, EC 4.1.1.49). Catalysed by phosphoenolpyruvate carboxykinase (ATP): pckA (SGGBAA2069_c07200).
* Pyruvate <=> Acetyl-CoA. Pyruvate + CoA + NAD+ <=> Acetyl-CoA + CO2 + NADH + H+ (R00209, EC 1.2.1.104). Catalysed by pyruvate dehydrogenase E1 component subunit alpha: acoA (SGGBAA2069_c08460); pyruvate dehydrogenase E1 component subunit beta: acoB (SGGBAA2069_c08470); dihydrolipoyl dehydrogenase: acoL; pyruvate dehydrogenase E2 component (dihydrolipoyllysine-residue acetyltransferase): acoC (SGGBAA2069_c08480).
* Dimethylallyl diphosphate <=> tRNA containing 6-isopentenyladenosine. Dimethylallyl diphosphate + tRNA adenine <=> Diphosphate + tRNA containing 6-isopentenyladenosine (R01122, EC 2.5.1.75). Catalysed by tRNA dimethylallyltransferase: miaA (SGGBAA2069_c07810).
* (S)-2-Acetolactate <=> (R)-Acetoin. (S)-2-Acetolactate <=> (R)-Acetoin + CO2 (R02948, EC 4.1.1.5). Catalysed by acetolactate decarboxylase: aldB (SGGBAA2069_c08150).
* Diacetyl <=> (S)-Acetoin. Diacetyl + NADH + H+ <=> (S)-Acetoin + NAD+ (R09078, EC 1.1.1.304). Catalysed by meso-butanediol dehydrogenase / (S,S)-butanediol dehydrogenase / diacetyl reductase: butA (SGGBAA2069_c04210).
* L-Valine <=> 3-Methyl-2-oxobutanoic acid. L-Valine + Pyruvate <=> 3-Methyl-2-oxobutanoic acid + L-Alanine (R01215, EC 2.6.1.66). Catalysed by alanine-synthesizing transaminase: AlaT (SGGBAA2069_c18300).
* 2-Oxoglutarate <=> Succinyl-CoA. 2-Oxoglutarate + CoA + NAD+ <=> Succinyl-CoA + CO2 + NADH + H+ (R08549, EC 1.2.1.105). Catalysed by dihydrolipoyl dehydrogenase: acoL.
* L-Glutamate <=> 2-Oxoglutarate. 2 L-Glutamate + NADP+ <=> L-Glutamine + 2-Oxoglutarate + NADPH + H+ (R00114, EC 1.4.1.13). Catalysed by glutamate synthase (NADPH) large chain: gltB (SGGBAA2069_c19460); glutamate synthase (NADPH) small chain: gltD (SGGBAA2069_c19450).
* L-Glutamate <=> L-Glutamyl 5-phosphate. ATP + L-Glutamate <=> ADP + L-Glutamyl 5-phosphate (R00239, EC 2.7.2.11). Catalysed by glutamate 5-kinase: proB1 (SGGBAA2069_c03990).
* L-Glutamate <=> N-Acetyl-L-glutamate. Acetyl-CoA + L-Glutamate <=> CoA + N-Acetyl-L-glutamate (R00259, EC 2.3.1.1). Catalysed by glutamate N-acetyltransferase / amino-acid N-acetyltransferase: argJ (SGGBAA2069_c06350).
* N-Acetyl-L-glutamate <=> N-Acetyl-L-glutamate 5-phosphate. ATP + N-Acetyl-L-glutamate <=> ADP + N-Acetyl-L-glutamate 5-phosphate (R02649, EC 2.7.2.8). Catalysed by acetylglutamate kinase: argB (SGGBAA2069_c06360).
* 3-Phospho-D-glycerate <=> 3-Phosphonooxypyruvate. 3-Phospho-D-glycerate + NAD+ <=> 3-Phosphonooxypyruvate + NADH + H+ (R01513, EC 1.1.1.95). Catalysed by D-3-phosphoglycerate dehydrogenase / 2-oxoglutarate reductase: serA (SGGBAA2069_c17030).
* L-Serine <=> Pyruvate. L-Serine <=> Pyruvate + Ammonia (R00220, EC 4.3.1.19). Catalysed by threonine dehydratase: ilvA (SGGBAA2069_c02960).
* L-Serine <=> O-Phospho-L-serine. O-Phospho-L-serine + H2O <=> L-Serine + Orthophosphate (R00582, EC 3.1.3.3). Catalysed by phosphoserine phosphatase: serB (SGGBAA2069_c14920).
* O-Phospho-L-serine <=> 3-Phosphonooxypyruvate. O-Phospho-L-serine + 2-Oxoglutarate <=> 3-Phosphonooxypyruvate + L-Glutamate (R04173, EC 2.6.1.52). Catalysed by phosphoserine aminotransferase: serC (SGGBAA2069_c17050).
* L-Cystathionine <=> L-Homocysteine. L-Cystathionine + H2O <=> L-Homocysteine + Ammonia + Pyruvate (R01286, EC 4.4.1.13). Catalysed by cysteine-S-conjugate beta-lyase: metC (SGGBAA2069_c17260).
* L-Homocysteine <=> L-Methionine. 5-Methyltetrahydrofolate + L-Homocysteine <=> Tetrahydrofolate + L-Methionine (R00946, EC 2.1.1.13). Catalysed by methionine synthase / methylenetetrahydrofolate reductase (NADH): yitJ (SGGBAA2069_c13040).
* 2-(2'-Methylthio)ethylmalic acid <=> 3-(2'-Methylthio)ethylmalic acid (R08620, EC 4.2.1.170). Catalysed by 3-isopropylmalate/(R)-2-methylmalate dehydratase large subunit: leuC.
* 2-Oxo-5-methylthiopentanoic acid <=> Homomethionine. 2-Oxo-5-methylthiopentanoic acid + L-Amino acid <=> Homomethionine + 2-Oxo acid (R08622, EC 2.6.1.-). Catalysed by branched-chain amino acid aminotransferase: ilvE.
* L-Homocysteine <=> L-Methionine. 5-Methyltetrahydropteroyltri-L-glutamate + L-Homocysteine <=> Tetrahydropteroyltri-L-glutamate + L-Methionine (R04405, EC 2.1.1.14). Catalysed by 5-methyltetrahydropteroyltriglutamate--homocysteine methyltransferase: metE (SGGBAA2069_c13050).
* L-Homocysteine <=> L-Methionine. S-Methyl-L-methionine + L-Homocysteine <=> 2 L-Methionine (R11063, EC 2.1.1.10). Catalysed by homocysteine S-methyltransferase: mmuM (SGGBAA2069_c12430).
* D-Glycerate <=> 2-Phospho-D-glycerate. D-Glycerate + ATP <=> 2-Phospho-D-glycerate + ADP (R08572, EC 2.7.1.165). Catalysed by glycerate 2-kinase: grk (SGGBAA2069_c14830).
* 2-Phospho-D-glycerate <=> 3-Phospho-D-glycerate (R01518, EC 5.4.2.11). Catalysed by 2,3-bisphosphoglycerate-dependent phosphoglycerate mutase: gpmA (SGGBAA2069_c05870).
* Ammonia <=> L-Glutamine. L-Glutamine + H2O <=> L-Glutamate + Ammonia (R00256, EC 6.3.5.5). Catalysed by carbamoyl-phosphate synthase large subunit: carB; carbamoyl-phosphate synthase small subunit: carA.
* L-Proline <=> (S)-1-Pyrroline-5-carboxylate. L-Proline + NAD+ <=> (S)-1-Pyrroline-5-carboxylate + NADH + H+ (R01248, EC 1.5.1.2). Catalysed by pyrroline-5-carboxylate reductase: proC (SGGBAA2069_c01180).
* L-Proline <=> (S)-1-Pyrroline-5-carboxylate. L-Proline + NADP+ <=> (S)-1-Pyrroline-5-carboxylate + NADPH + H+ (R01251, EC 1.5.1.2). Catalysed by pyrroline-5-carboxylate reductase: proC.
* Phosphatidate <=> CDP-diacylglycerol. CTP + Phosphatidate <=> Diphosphate + CDP-diacylglycerol (R01799, EC 2.7.7.41). Catalysed by phosphatidate cytidylyltransferase: cdsA (SGGBAA2069_c02220).
* Phosphatidate <=> 1-Acyl-sn-glycerol 3-phosphate. Phosphatidate + CoA <=> 1-Acyl-sn-glycerol 3-phosphate + Acyl-CoA (R02241, EC 2.3.1.51). Catalysed by 1-acyl-sn-glycerol-3-phosphate acyltransferase: plsC (SGGBAA2069_c06040).
* L-Glutamate 5-semialdehyde <=> L-Glutamyl 5-phosphate. L-Glutamate 5-semialdehyde + Orthophosphate + NADP+ <=> L-Glutamyl 5-phosphate + NADPH + H+ (R03313, EC 1.2.1.41). Catalysed by glutamate-5-semialdehyde dehydrogenase: proA (SGGBAA2069_c04000).
* N-Acetyl-L-glutamate 5-semialdehyde <=> N-Acetyl-L-glutamate 5-phosphate. N-Acetyl-L-glutamate 5-semialdehyde + Orthophosphate + NADP+ <=> N-Acetyl-L-glutamate 5-phosphate + NADPH + H+ (R03443, EC 1.2.1.38). Catalysed by N-acetyl-gamma-glutamyl-phosphate reductase: argC (SGGBAA2069_c06340).
* sn-Glycerol 3-phosphate <=> Glycerone phosphate. sn-Glycerol 3-phosphate + NAD+ <=> Glycerone phosphate + NADH + H+ (R00842, EC 1.1.1.94). Catalysed by glycerol-3-phosphate dehydrogenase (NAD(P)+): gpsA (SGGBAA2069_c20880).
* sn-Glycerol 3-phosphate <=> Glycerone phosphate. sn-Glycerol 3-phosphate + NADP+ <=> Glycerone phosphate + NADPH + H+ (R00844, EC 1.1.1.94). Catalysed by glycerol-3-phosphate dehydrogenase (NAD(P)+): gpsA.
* D-Fructose 6-phosphate <=> D-Fructose 1,6-bisphosphate. ATP + D-Fructose 6-phosphate <=> ADP + D-Fructose 1,6-bisphosphate (R00756, EC 2.7.1.11). Catalysed by 6-phosphofructokinase 1: pfkA (SGGBAA2069_c09640).
* D-Glyceraldehyde 3-phosphate <=> Glycerone phosphate (R01015, EC 5.3.1.1). Catalysed by triosephosphate isomerase (TIM): tpiA (SGGBAA2069_c15320).
* D-Glyceraldehyde 3-phosphate <=> 3-Phospho-D-glyceroyl phosphate. D-Glyceraldehyde 3-phosphate + Orthophosphate + NAD+ <=> 3-Phospho-D-glyceroyl phosphate + NADH + H+ (R01061, EC 1.2.1.12). Catalysed by glyceraldehyde 3-phosphate dehydrogenase (phosphorylating): gapB (SGGBAA2069_c19510).
* D-Ribose 5-phosphate <=> D-Ribulose 5-phosphate (R01056, EC 5.3.1.6). Catalysed by ribose 5-phosphate isomerase A: rpiA (SGGBAA2069_c09110); ribose 5-phosphate isomerase B: rpiB (SGGBAA2069_c19340).
* D-Glyceraldehyde 3-phosphate + Sedoheptulose 7-phosphate <=> D-Erythrose 4-phosphate + D-Fructose 6-phosphate. Sedoheptulose 7-phosphate + D-Glyceraldehyde 3-phosphate <=> D-Erythrose 4-phosphate + D-Fructose 6-phosphate (R08575, EC 2.2.1.2). Catalysed by transaldolase: tal1 (SGGBAA2069_c21100).
* 2-Oxoadipate <=> Glutaryl-CoA. 2-Oxoadipate + CoA + NAD+ <=> Glutaryl-CoA + CO2 + NADH + H+ (R01933, EC 1.2.1.-). Catalysed by dihydrolipoyl dehydrogenase: acoL.
* Deacetylcephalosporin C <=> Cephalosporin C. Cephalosporin C + H2O <=> Deacetylcephalosporin C + Acetate (R03062, EC 3.1.1.41). Catalysed by cephalosporin-C deacetylase: cah (SGGBAA2069_c01890).
* Indole <=> L-Tryptophan. L-Serine + Indole <=> L-Tryptophan + H2O (R00674, EC 4.2.1.20). Catalysed by tryptophan synthase alpha chain: trpA; tryptophan synthase beta chain: trpB.
* Prephenate <=> 3-(4-Hydroxyphenyl)pyruvate. Prephenate + NAD+ <=> 3-(4-Hydroxyphenyl)pyruvate + CO2 + NADH + H+ (R01728, EC 1.3.1.12). Catalysed by prephenate dehydrogenase: tyrA (SGGBAA2069_c13410).
* Isocitrate <=> Oxalosuccinate. Isocitrate + NADP+ <=> Oxalosuccinate + NADPH + H+ (R01899, EC 1.1.1.42). Catalysed by isocitrate dehydrogenase: icd (SGGBAA2069_c06670).
* Oxalosuccinate <=> 2-Oxoglutarate. Oxalosuccinate <=> 2-Oxoglutarate + CO2 (R00268, EC 1.1.1.42). Catalysed by isocitrate dehydrogenase: icd.
* D-Glucose 1-phosphate <=> alpha-D-Glucose 6-phosphate (R00959, EC 5.4.2.2). Catalysed by phosphoglucomutase: manB (SGGBAA2069_c11110).
* alpha-D-Glucose 6-phosphate <=> beta-D-Glucose 6-phosphate (R02739, EC 5.3.1.9). Catalysed by glucose-6-phosphate isomerase: pgi (SGGBAA2069_c20940).
* alpha-D-Glucose 6-phosphate <=> beta-D-Fructose 6-phosphate (R02740, EC 5.3.1.9). Catalysed by glucose-6-phosphate isomerase: pgi.
* alpha-D-Glucose 6-phosphate <=> D-Fructose 6-phosphate (R13199, EC 5.3.1.9). Catalysed by glucose-6-phosphate isomerase: pgi.
* D-Glucose 1-phosphate <=> D-Glucose 6-phosphate (R08639, EC 5.4.2.2). Catalysed by phosphoglucomutase: manB.
* D-Glucose 6-phosphate <=> D-Glucose. ATP + D-Glucose <=> ADP + D-Glucose 6-phosphate (R00299, EC 2.7.1.2). Catalysed by glucokinase: glcK (SGGBAA2069_c05300).
* D-Glucose 6-phosphate <=> D-Fructose 6-phosphate (R00771, EC 5.3.1.9). Catalysed by glucose-6-phosphate isomerase: pgi.
* 1D-myo-Inositol 3-phosphate <=> myo-Inositol. 1D-myo-Inositol 3-phosphate + H2O <=> myo-Inositol + Orthophosphate (R01187, EC 3.1.3.25). Catalysed by myo-inositol-1(or 4)-monophosphatase: SGGBAA2069_c11450.
* Starch <=> D-Glucose 1-phosphate. Starch + Orthophosphate <=> Amylose + D-Glucose 1-phosphate (R02111, EC 2.4.1.1). Catalysed by glycogen phosphorylase: glgP (SGGBAA2069_c07580), glgP1 (SGGBAA2069_c14180); 4-alpha-glucanotransferase: malM (SGGBAA2069_c14190); pullulanase: pulA (SGGBAA2069_c07530).
* Starch <=> Maltose + Dextrin. Starch <=> Dextrin + Maltose (R02112, EC 3.2.1.1, 3.2.1.133). Catalysed by alpha-amylase: amyA1 (SGGBAA2069_c10200), amyE (SGGBAA2069_c16600); cyclomaltodextrinase / maltogenic alpha-amylase / neopullulanase: amyB (SGGBAA2069_c07260).
* Maltodextrin <=> Maltose. Maltodextrin + H2O <=> Maltose (R11262, EC 3.2.1.1, 3.2.1.133). Catalysed by alpha-amylase: amyA1, amyE; cyclomaltodextrinase / maltogenic alpha-amylase / neopullulanase: amyB.
* L-Homoserine <=> O-Succinyl-L-homoserine. Succinyl-CoA + L-Homoserine <=> CoA + O-Succinyl-L-homoserine (R01777, EC 2.3.1.46). Catalysed by homoserine O-succinyltransferase/O-acetyltransferase: metA (SGGBAA2069_c07980).
* O-Succinyl-L-homoserine <=> Succinate + L-Cystathionine. O-Succinyl-L-homoserine + L-Cysteine <=> L-Cystathionine + Succinate (R03260, EC 2.5.1.48). Catalysed by cystathionine gamma-synthase: metB (SGGBAA2069_c17270).
* L-Threonine <=> Glycine. L-Threonine <=> Glycine + Acetaldehyde (R00751, EC 4.1.2.48). Catalysed by threonine aldolase: ltaE (SGGBAA2069_c19260).
* L-Threonine <=> 2-Oxobutanoate. L-Threonine <=> 2-Oxobutanoate + Ammonia (R00996, EC 4.3.1.19). Catalysed by threonine dehydratase: ilvA.
* AMP <=> ADP. ATP + AMP <=> 2 ADP (R00127, EC 2.7.4.3). Catalysed by adenylate kinase: adk (SGGBAA2069_c00730).
* IMP <=> 1-(5'-Phosphoribosyl)-5-formamido-4-imidazolecarboxamide. IMP + H2O <=> 1-(5'-Phosphoribosyl)-5-formamido-4-imidazolecarboxamide (R01127, EC 3.5.4.10). Catalysed by phosphoribosylaminoimidazolecarboxamide formyltransferase / IMP cyclohydrolase: purH (SGGBAA2069_c00300).
* IMP <=> Xanthosine 5'-phosphate. IMP + NAD+ + H2O <=> Xanthosine 5'-phosphate + NADH + H+ (R01130, EC 1.1.1.205). Catalysed by IMP dehydrogenase: guaB (SGGBAA2069_c23010).
* Xanthosine 5'-phosphate <=> Xanthine. Xanthosine 5'-phosphate + Diphosphate <=> Xanthine + 5-Phospho-alpha-D-ribose 1-diphosphate (R02142, EC 2.4.2.22, 2.4.2.8). Catalysed by hypoxanthine phosphoribosyltransferase: hpt (SGGBAA2069_c00140); xanthine phosphoribosyltransferase: xpt (SGGBAA2069_c10050).
* Xanthosine <=> Xanthine. Xanthosine + Orthophosphate <=> Xanthine + alpha-D-Ribose 1-phosphate (R02297, EC 2.4.2.1). Catalysed by purine-nucleoside phosphorylase: punA (SGGBAA2069_c09130); purine-nucleoside phosphorylase: deoD1 (SGGBAA2069_c09160).
* L-Asparagine <=> L-Aspartate. ATP + L-Aspartate + Ammonia <=> AMP + Diphosphate + L-Asparagine (R00483, EC 6.3.1.1). Catalysed by aspartate--ammonia ligase: asnA (SGGBAA2069_c04640).
* L-Asparagine <=> L-Aspartate. L-Asparagine + H2O <=> L-Aspartate + Ammonia (R00485, EC 3.5.1.1). Catalysed by L-asparaginase: ansB (SGGBAA2069_c18340).
* (S)-Lactate <=> Pyruvate. (S)-Lactate + NAD+ <=> Pyruvate + NADH + H+ (R00703, EC 1.1.1.27). Catalysed by L-lactate dehydrogenase: ldh (SGGBAA2069_c11170), ldh1 (SGGBAA2069_c19920).
* Ethanol <=> Acetaldehyde. Ethanol + NAD+ <=> Acetaldehyde + NADH + H+ (R00754, EC 1.1.1.1). Catalysed by acetaldehyde dehydrogenase / alcohol dehydrogenase: adhE (SGGBAA2069_c02350).
* 5-Phosphoribosylamine <=> 5-Phospho-alpha-D-ribose 1-diphosphate. 5-Phosphoribosylamine + Diphosphate + L-Glutamate <=> L-Glutamine + 5-Phospho-alpha-D-ribose 1-diphosphate + H2O (R01072, EC 2.4.2.14). Catalysed by amidophosphoribosyltransferase: purF (SGGBAA2069_c00260).
* L-Leucine <=> 4-Methyl-2-oxopentanoate. L-Leucine + 2-Oxoglutarate <=> 4-Methyl-2-oxopentanoate + L-Glutamate (R01090, EC 2.6.1.42). Catalysed by branched-chain amino acid aminotransferase: ilvE.
* alpha-D-Glucose <=> beta-D-Glucose (R01602, EC 5.1.3.3). Catalysed by aldose 1-epimerase: galM (SGGBAA2069_c01550).
* beta-D-Glucose <=> beta-D-Glucose 6-phosphate. ATP + beta-D-Glucose <=> ADP + beta-D-Glucose 6-phosphate (R01600, EC 2.7.1.2). Catalysed by glucokinase: glcK.
* Apo-[acyl-carrier protein] <=> Acyl-carrier protein. CoA + Apo-[acyl-carrier protein] <=> Adenosine 3',5'-bisphosphate + Acyl-carrier protein (R01625, EC 2.7.8.7). Catalysed by holo-[acyl-carrier protein] synthase: acpS (SGGBAA2069_c18410).
* alpha-D-Glucose <=> alpha-D-Glucose 6-phosphate. ATP + alpha-D-Glucose <=> ADP + alpha-D-Glucose 6-phosphate (R01786, EC 2.7.1.2). Catalysed by glucokinase: glcK.
* N-Acetylornithine <=> N-Acetyl-L-glutamate 5-semialdehyde. N-Acetylornithine + 2-Oxoglutarate <=> N-Acetyl-L-glutamate 5-semialdehyde + L-Glutamate (R02283, EC 2.6.1.11). Catalysed by acetylornithine/N-succinyldiaminopimelate aminotransferase: argD (SGGBAA2069_c06370).
* N6-Acetyl-LL-2,6-diaminoheptanedioate <=> LL-2,6-Diaminoheptanedioate. N6-Acetyl-LL-2,6-diaminoheptanedioate + H2O <=> Acetate + LL-2,6-Diaminoheptanedioate (R02733, EC 3.5.1.47). Catalysed by N-acetyldiaminopimelate deacetylase: hipO (SGGBAA2069_c20920).
* (R,R)-Butane-2,3-diol <=> (R)-Acetoin. (R,R)-Butane-2,3-diol + NAD+ <=> (R)-Acetoin + NADH + H+ (R02946, EC 1.1.1.4). Catalysed by meso-butanediol dehydrogenase / (S,S)-butanediol dehydrogenase / diacetyl reductase: butA.
* (S,S)-Butane-2,3-diol <=> (S)-Acetoin. (S,S)-Butane-2,3-diol + NAD+ <=> (S)-Acetoin + NADH + H+ (R03707, EC 1.1.1.76). Catalysed by meso-butanediol dehydrogenase / (S,S)-butanediol dehydrogenase / diacetyl reductase: butA.
* 5-Phosphoribosylamine <=> 5'-Phosphoribosylglycinamide. ATP + 5-Phosphoribosylamine + Glycine <=> ADP + Orthophosphate + 5'-Phosphoribosylglycinamide (R04144, EC 6.3.4.13). Catalysed by phosphoribosylamine---glycine ligase: purD (SGGBAA2069_c00320).
* 5'-Phosphoribosylglycinamide <=> 5'-Phosphoribosyl-N-formylglycinamide. 10-Formyltetrahydrofolate + 5'-Phosphoribosylglycinamide <=> Tetrahydrofolate + 5'-Phosphoribosyl-N-formylglycinamide (R04325, EC 2.1.2.2). Catalysed by phosphoribosylglycinamide formyltransferase 1: purN (SGGBAA2069_c00280).
* 5'-Phosphoribosyl-N-formylglycinamide <=> 2-(Formamido)-N1-(5'-phosphoribosyl)acetamidine. ATP + 5'-Phosphoribosyl-N-formylglycinamide + L-Glutamine + H2O <=> ADP + Orthophosphate + 2-(Formamido)-N1-(5'-phosphoribosyl)acetamidine + L-Glutamate (R04463, EC 6.3.5.3). Catalysed by phosphoribosylformylglycinamidine synthase: purL (SGGBAA2069_c00250).
* 2-(Formamido)-N1-(5'-phosphoribosyl)acetamidine <=> Aminoimidazole ribotide. ATP + 2-(Formamido)-N1-(5'-phosphoribosyl)acetamidine <=> ADP + Orthophosphate + Aminoimidazole ribotide (R04208, EC 6.3.3.1). Catalysed by phosphoribosylformylglycinamidine cyclo-ligase: purM (SGGBAA2069_c00270).
* Aminoimidazole ribotide <=> 5-Carboxyamino-1-(5-phospho-D-ribosyl)imidazole. ATP + Aminoimidazole ribotide + HCO3- <=> ADP + Orthophosphate + 5-Carboxyamino-1-(5-phospho-D-ribosyl)imidazole (R07404, EC 6.3.4.18). Catalysed by 5-(carboxyamino)imidazole ribonucleotide synthase: purK (SGGBAA2069_c00350).
* 5-Carboxyamino-1-(5-phospho-D-ribosyl)imidazole <=> 1-(5-Phospho-D-ribosyl)-5-amino-4-imidazolecarboxylate (R07405, EC 5.4.99.18). Catalysed by 5-(carboxyamino)imidazole ribonucleotide mutase: purE (SGGBAA2069_c00340).
* 1-(5-Phospho-D-ribosyl)-5-amino-4-imidazolecarboxylate <=> 1-(5'-Phosphoribosyl)-5-amino-4-(N-succinocarboxamide)-imidazole. ATP + 1-(5-Phospho-D-ribosyl)-5-amino-4-imidazolecarboxylate + L-Aspartate <=> ADP + Orthophosphate + 1-(5'-Phosphoribosyl)-5-amino-4-(N-succinocarboxamide)-imidazole (R04591, EC 6.3.2.6). Catalysed by phosphoribosylaminoimidazole-succinocarboxamide synthase: purC (SGGBAA2069_c00240).
* 1-(5'-Phosphoribosyl)-5-amino-4-(N-succinocarboxamide)-imidazole <=> 1-(5'-Phosphoribosyl)-5-amino-4-imidazolecarboxamide. 1-(5'-Phosphoribosyl)-5-amino-4-(N-succinocarboxamide)-imidazole <=> Fumarate + 1-(5'-Phosphoribosyl)-5-amino-4-imidazolecarboxamide (R04559, EC 4.3.2.2). Catalysed by adenylosuccinate lyase: purB (SGGBAA2069_c00370).
* 1-(5'-Phosphoribosyl)-5-amino-4-imidazolecarboxamide <=> 1-(5'-Phosphoribosyl)-5-formamido-4-imidazolecarboxamide. 10-Formyltetrahydrofolate + 1-(5'-Phosphoribosyl)-5-amino-4-imidazolecarboxamide <=> Tetrahydrofolate + 1-(5'-Phosphoribosyl)-5-formamido-4-imidazolecarboxamide (R04560, EC 2.1.2.3). Catalysed by phosphoribosylaminoimidazolecarboxamide formyltransferase / IMP cyclohydrolase: purH.
* N6-Acetyl-LL-2,6-diaminoheptanedioate <=> N-Acetyl-L-2-amino-6-oxopimelate. N6-Acetyl-LL-2,6-diaminoheptanedioate + 2-Oxoglutarate <=> N-Acetyl-L-2-amino-6-oxopimelate + L-Glutamate (R04467, EC 2.6.1.-). Catalysed by aminotransferase: araT (SGGBAA2069_c00200).
* meso-2,3-Butanediol <=> (R)-Acetoin. meso-2,3-Butanediol + NAD+ <=> (R)-Acetoin + NADH + H+ (R10505, EC 1.1.1.-). Catalysed by meso-butanediol dehydrogenase / (S,S)-butanediol dehydrogenase / diacetyl reductase: butA.
* Links Sinigrin and Sinigrin-6-phosphate. Sinigrin + Protein N(pi)-phospho-L-histidine <=> Sinigrin-6-phosphate + Protein histidine (R13791, EC 2.7.1.-). Catalysed by beta-glucoside PTS system EIICBA component: SGGBAA2069_c03960, bglP (SGGBAA2069_c12120), bglP1 (SGGBAA2069_c16160).
* UDP-glucose <=> D-Glucose 1-phosphate. UTP + D-Glucose 1-phosphate <=> Diphosphate + UDP-glucose (R00289, EC 2.7.7.9). Catalysed by UTP--glucose-1-phosphate uridylyltransferase: galU (SGGBAA2069_c20890).
* D-Fructose <=> D-Fructose 6-phosphate. ATP + D-Fructose <=> ADP + D-Fructose 6-phosphate (R00760, EC 2.7.1.4). Catalysed by fructokinase: scrK (SGGBAA2069_c18450).
* Sucrose <=> D-Fructose. Sucrose + H2O <=> D-Fructose + D-Glucose (R00801, EC 3.2.1.26). Catalysed by beta-fructofuranosidase: scrB (SGGBAA2069_c18470).
* Enzyme N6-(dihydrolipoyl)lysine + NAD+ <=> Enzyme N6-(lipoyl)lysine + NADH + H+ (R07618, EC 1.8.1.4). Catalysed by dihydrolipoyl dehydrogenase: acoL.
* Sinigrin-6-phosphate + H2O <=> Allyl isothiocyanate + Sulfate + D-Glucose 6-phosphate (R13792, EC 3.2.1.86). Catalysed by 6-phospho-beta-glucosidase: bglA (SGGBAA2069_c01720), arb (SGGBAA2069_c03980), SGGBAA2069_c09790, bglA1 (SGGBAA2069_c09980), pbg3 (SGGBAA2069_c11910), bglA2 (SGGBAA2069_c12080), ascB (SGGBAA2069_c16470).

Other genes on the map:
* plsX (SGGBAA2069_c00220): phosphate acyltransferase [K03621; EC 2.3.1.274]

This pathway is Biosynthesis of secondary metabolites - Streptococcus gallolyticus subsp. gallolyticus ATCC BAA-2069.
KEGG pathway sgg01110

Modules complete in this genome:
* Valine/isoleucine biosynthesis, pyruvate => valine / 2-oxobutanoate => isoleucine (M00019)
* Cysteine biosynthesis, serine => cysteine (M00021)
* Tryptophan biosynthesis, chorismate => tryptophan (M00023)
* Riboflavin biosynthesis, plants and bacteria, GTP => riboflavin/FMN/FAD (M00125)
* Histidine biosynthesis, PRPP => histidine (M00026)
* Pantothenate biosynthesis, valine/L-aspartate => pantothenate (M00119)
* Leucine biosynthesis, 2-oxoisovalerate => 2-oxoisocaproate (M00432)
* dTDP-L-Rha biosynthesis, Glc-1P => dTDP-L-Rha (M00793)
